One subsystem of ecoli_cf_base (nlarusstone/cf_fba), a genome-scale metabolic model of Escherichia coli str. K-12 substr. MG1655: 15 reactions and 15 genes.
The model file names no subsystems; reactions are grouped by the subsystem or pathway that their identifiers have in BiGG, VMH, KEGG or MetaCyc, so a group may be only a fragment of its pathway.

- L-Homoserine + Succinyl-CoA → Coenzyme A + O-Succinyl-L-homoserine in the cytoplasm. homoserine O-succinyltransferase (EC 2.3.1.46), encoded by metA [b4013].
- L-Cysteine + O-Succinyl-L-homoserine → L-Cystathionine + H+ + Succinate in the cytoplasm. O-succinylhomoserine lyase (L-cysteine) (EC 2.5.1.48), encoded by metB [b3939].
- L-Cystathionine + H2O → L-Homocysteine + Ammonium + Pyruvate in the cytoplasm. cystathionine b-lyase (EC 4.4.1.8), encoded by malY [b1622] or metC [b3008].
- S-Adenosyl-L-methionine + L-Homocysteine → S-Adenosyl-L-homocysteine + H+ + L-Methionine in the cytoplasm. homocysteine S-methyltransferase (EC 2.1.1, 2.1.1.10), encoded by mmuM [b0261].
- S-Adenosyl-L-homocysteine + H2O → Adenine + S-Ribosyl-L-homocysteine in the cytoplasm. S-adenosylhomocysteine nucleosidase (EC 3.2.2.9), encoded by mtn [b0159].
- S-Ribosyl-L-homocysteine → 4,5-dihydroxy-2,3-pentanedione + L-Homocysteine in the cytoplasm. S-ribosylhomocysteine cleavage enzyme (EC 4.4.1.21), encoded by luxS [b2687].
- 4,5-dihydroxy-2,3-pentanedione → (2R,4S)-2-methyl-2,4-dihydroxydihydrofuran-3-one in the cytoplasm. 4,5-dihydroxy-2,3-pentanedione cyclization (spontaneous), spontaneous (no gene).
- H2O + (2R,4S)-2-methyl-2,4-dihydroxydihydrofuran-3-one → (2R,4S)-2-methyl-2,3,3,4-tetrahydroxytetrahydrofuran in the cytoplasm. (2R,4S)-2-methyl-2,3,3,4-tetrahydroxytetrahydrofuran synthesis (spontaneous), spontaneous (no gene).
- L-Homocysteine + S-Methyl-L-methionine → H+ + 2 L-Methionine in the cytoplasm. Homocysteine Methyltransferase (EC 2.1.1.10), encoded by mmuM [b0261].
- ATP + H2O + L-Methionine → S-Adenosyl-L-methionine + Phosphate + Diphosphate in the cytoplasm. methionine adenosyltransferase (EC 2.5.1.6), encoded by metK [b2942].
- Hydrogen peroxide + L-Methionine → H2O + L-Methionine Sulfoxide in the cytoplasm. methionine oxidation (spontaneous), spontaneous (no gene).
- L-Methionine Sulfoxide + Reduced thioredoxin → H2O + L-Methionine + Oxidized thioredoxin in the cytoplasm. L-methionine-S-oxide reductase (EC 1.8.4.13, 1.8.4.14), encoded by (msrA [b4219] and trxC [b2582]) or (msrA [b4219] and trxA [b3781]) or (bisC [b3551] and trxC [b2582]) or (bisC [b3551] and trxA [b3781]).
- Hydrogen peroxide + L-Methionine → H2O + L-methionine-R-sulfoxide in the cytoplasm. methionine oxidation 2 (spontaneous), spontaneous (no gene).
- L-methionine-R-sulfoxide + Reduced thioredoxin → H2O + L-Methionine + Oxidized thioredoxin in the cytoplasm. L-methionine-R-sulfoxide reductase (EC 1.8.4.14), encoded by (msrB [b1778] and trxC [b2582]) or (msrB [b1778] and trxA [b3781]).
- 5-Methyltetrahydrofolate + L-Homocysteine → H+ + L-Methionine + 5,6,7,8-Tetrahydrofolate in the cytoplasm. methionine synthase (EC 2.1.1.13), encoded by metH [b4019] or metE [b3829].

Genes: mtn, malY, metC, mmuM, metA, metK, metH, metE, msrA, trxC, trxA, bisC, msrB, luxS, metB

Subsystem: Methionine Metabolism